EMBL GEMs Lactobacillus florum DSM 22689 JCM 16035: Transport, Outer Membrane
Organism: Lactobacillus florum DSM 22689 JCM 16035
3 reactions.
The model file names no subsystems; reactions are grouped by the subsystem or pathway that their identifiers have in BiGG, VMH, KEGG or MetaCyc, so a group may be only a fragment of its pathway.

reaction | equation | compartment | EC | gene rule | PMID
Ketogluconate transport via diffusion  extracellular to periplasm | 2-Dehydro-D-gluconate [extracellular space] ⇌ 2-Dehydro-D-gluconate [periplasm] | several | - | - | -
Adenosine transport via diffusion (extracellular to periplasm) | Adenosine [extracellular space] ⇌ Adenosine [periplasm] | several | - | - | -
Uridine transport via diffusion (extracellular to periplasm) | Uridine [extracellular space] ⇌ Uridine [periplasm] | several | - | - | -